One subsystem of filtered-Reactions.tbl (DriesClose/Validation-PaRMMoSaHN), a genome-scale metabolic model of an organism or community that the file does not name: 4 reactions and 1 gene.

1. D-glucose-6-phosphate aldose-ketose-isomerase, EC 5.3.1.9
   D-glucose-6-phosphate <-> D-fructose-6-phosphate  (cytosol)
   Genes: MAHDIM_12300

2. beta-D-Glucose 6-phosphate ketol-isomerase, EC 5.3.1.9
   beta-D-Glucose 6-phosphate <-> D-fructose-6-phosphate  (cytosol)
   Genes: MAHDIM_12300

3. alpha-D-Glucose 6-phosphate ketol-isomerase, EC 5.3.1.9
   D-glucose-6-phosphate <-> beta-D-Glucose 6-phosphate  (cytosol)
   Genes: MAHDIM_12300

4. alpha-D-Glucose 6-phosphate ketol-isomerase, EC 5.3.1.9
   6-O-phosphonato-alpha-D-glucopyranose <-> 6-O-phosphonato-beta-D-fructofuranose  (cytosol)
   Genes: MAHDIM_12300

Subsystem: sucrose biosynthesis III